A KEGG organism pathway
Organism: Haemophilus influenzae Hi375 (Prokaryotes > Bacteria > other Gammaproteobacteria > Haemophilus)
The steps and any description are KEGG's general ones. This genome's genes are matched to them by orthology.

[Interactions and regulation (reference wiring, genes placed by orthology)]
  Orthophosphate is linked to the complex of NF38_06720 [pstB] + NF38_06725 [pstA] + NF38_06730 [pstC] + NF38_06735 [pstS] (relation type not given).
  4-Amino-5-hydroxymethyl-2-methylpyrimidine/N-Formyl-4-amino-5-aminomethyl-2-methylpyrimidine is linked to the complex of NF38_03615 [thiZ] + NF38_03610 [thiX] + NF38_03605 [thiY] (relation type not given).
  L-Arginine is linked to the complex of NF38_08245 [artP] + NF38_08255 [artQ] + artM + NF38_08250 [artI] (relation type not given).
  Spermidine/Putrescine is linked to the complex of potA + NF38_06535 [potB] + potC + NF38_02575 [potD]/NF38_06525 [potD] (relation type not given).
  Thiamine is linked to the complex of thiQ + NF38_08935 [thiP] + NF38_08940 [thiB] (relation type not given).
  Fe3+ is linked to the complex of NF38_04975 [afuC] + NF38_04980 [afuB] + NF38_04985 [afuA] (relation type not given).
  Molybdate is linked to the complex of NF38_05770 [modC] + modB + NF38_05760 [modA] (relation type not given).
  L-Cystine is linked to the complex of NF38_08720 [tcyC] + NF38_08715 [tcyB] + NF38_08710 [tcyA] (relation type not given).
  Lipoprotein is linked to the complex of NF38_07550 [lolD] + NF38_07545 [lolC_E_F]/NF38_07580 [lolC_E_F] (relation type not given).
  Lipopolysaccharide is linked to the complex of NF38_08395 [lptB] + NF38_05710 [lptG] + NF38_05705 [lptF] (relation type not given).
  Heme is linked to the complex of NF38_08665 [ccmA] + NF38_08660 [ccmB] + NF38_08655 [ccmC] (relation type not given).
  D-Methionine is linked to the complex of metN + NF38_01360 [metI] + metQ (relation type not given).
  Oligopeptide is linked to the complex of NF38_08525 [oppF] + oppD + NF38_08515 [oppC] + oppB + NF38_08505 [oppA] (relation type not given).
  Dipeptide/Heme/5-Aminolevulinate is linked to the complex of dppF + dppD + NF38_08220 [dppC] + NF38_08215 [dppB] + NF38_00680 [dppA] (relation type not given).
  Phospholipid is linked to the complex of NF38_08675 [mlaF] + NF38_08680 [mlaE] + NF38_08690 [mlaC] + NF38_08685 [mlaD] + NF38_08695 [mlaB] (relation type not given).
  Zinc cation is linked to the complex of znuC + znuB + znuA (relation type not given).
  Fe2+/Manganese is linked to the complex of NF38_03585 [sitB] + NF38_03595 [sitD] + NF38_03590 [sitC] + NF38_03580 [sitA] (relation type not given).
  Methyl beta-D-galactoside is linked to the complex of NF38_00825 [mglA] + mglC + NF38_00830 [mglB] (relation type not given).
  AI-2/D-Ribose/D-Xylose is linked to the complex of NF38_02555 [rbsA] + rbsC + NF38_02545 [rbsB] (relation type not given).
  Cobalt ion is linked to the complex of NF38_07905 [cbiQ] + NF38_07910 [cbiM] + NF38_07900 [cbiO] (relation type not given).
  Nickel is linked to the complex of NF38_07905 [cbiQ] + NF38_07910 [cbiM] + NF38_07900 [cbiO] + NF38_07920 [cbiK] (relation type not given).

[Genes]
  NF38_03605: thiamine biosynthesis protein [K15598]
  NF38_03610: ABC transporter permease [K15599]
  NF38_03615: phosphonate ABC transporter ATP-binding protein [K15600]
  NF38_05760: molybdate-binding protein [K02020]
  modB (NF38_05765): molybdate ABC transporter permease [K02018]
  NF38_05770: molybdenum ABC transporter ATP-binding protein [K02017; EC 7.3.2.5]
  NF38_04985: iron ABC transporter substrate-binding protein [K02012]
  NF38_04980: Fe3+ dicitrate ABC transporter permease [K02011]
  NF38_04975: peptide ABC transporter substrate-binding protein [K02010; EC 7.2.2.7]
  NF38_08940: thiamine ABC transporter substrate-binding protein [K02064]
  NF38_08935: thiamine ABC transporter permease [K02063]
  thiQ (NF38_08930): thiamine ABC transporter ATP-binding protein [K02062; EC 7.6.2.15]
  NF38_02575: spermidine/putrescine ABC transporter substrate-binding protein [K11069]
  NF38_06525: spermidine/putrescine ABC transporter substrate-binding protein [K11069]
  potC (NF38_06530): spermidine/putrescine ABC transporter permease [K11070]
  NF38_06535: spermidine/putrescine ABC transporter permease [K11071]
  potA (NF38_06540): putrescine/spermidine ABC transporter ATPase [K11072; EC 7.6.2.11]
  NF38_08690: hypothetical protein [K07323]
  NF38_08685: toluene ABC transporter substrate-binding protein [K02067]
  NF38_08680: ABC transporter permease [K02066]
  NF38_08695: hypothetical protein [K07122]
  NF38_08675: ABC transporter ATP-binding protein [K02065]
  NF38_02545: D-ribose transporter subunit RbsB [K10439]
  rbsC (NF38_02550): ribose ABC transporter permease [K10440]
  NF38_02555: sugar ABC transporter ATP-binding protein [K10441; EC 7.5.2.7]
  NF38_02560: D-ribose pyranase [K06726; EC 5.4.99.62]
  NF38_00830: sugar ABC transporter substrate-binding protein [K10540]
  mglC (NF38_00820): beta-methylgalactoside transporter permease [K10541]
  NF38_00825: sugar ABC transporter ATP-binding protein [K10542; EC 7.5.2.11]
  NF38_06735: phosphate ABC transporter substrate-binding protein [K02040]
  NF38_06730: phosphate ABC transporter permease [K02037]
  NF38_06725: phosphate ABC transporter permease [K02038]
  NF38_06720: phosphate ABC transporter ATP-binding protein [K02036; EC 7.3.2.1]
  NF38_08250: arginine ABC transporter substrate-binding protein [K09997]
  artM (NF38_08260): arginine transporter permease subunit ArtM [K09998]
  NF38_08255: ABC transporter [K09999]
  NF38_08245: arginine ABC transporter ATP-binding protein [K10000; EC 7.4.2.1]
  NF38_08710: amino acid ABC transporter substrate-binding protein [K02424]
  NF38_08715: cysteine ABC transporter permease [K10009]
  NF38_08720: amino acid ABC transporter ATPase [K10010; EC 7.4.2.1]
  metQ (NF38_01365): DL-methionine transporter substrate-binding subunit [K02073]
  NF38_01360: methionine ABC transporter permease [K02072]
  metN (NF38_01355): DL-methionine transporter ATP-binding subunit [K02071]
  NF38_08505: peptide ABC transporter substrate-binding protein [K15580]
  oppB (NF38_08510): oligopeptide transporter permease [K15581]
  NF38_08515: peptide ABC transporter permease [K15582]
  oppD (NF38_08520): oligopeptide transporter ATP-binding component [K15583]
  NF38_08525: peptide ABC transporter ATP-binding protein [K10823]
  NF38_00680: peptide transporter [K12368]
  NF38_08215: peptide ABC transporter permease [K12369]
  NF38_08220: peptide transporter [K12370]
  dppD (NF38_08225): peptide ABC transporter ATP-binding protein [K12371]
  dppF (NF38_08230): peptide ABC transporter ATP-binding protein [K12372]
  NF38_08010: peptide ABC transporter substrate-binding protein [K19226]
  NF38_08015: peptide ABC transporter permease [K19227]
  NF38_08020: peptide ABC transporter permease [K19228]
  NF38_08025: peptide ABC transporter ATP-binding protein [K19229]
  NF38_08030: peptide ABC transporter ATP-binding protein [K19230]
  znuA (NF38_04825): zinc ABC transporter substrate-binding protein [K09815]
  znuB (NF38_03025): high-affinity zinc transporter membrane component [K09816]
  znuC (NF38_03020): zinc ABC transporter ATPase [K09817; EC 7.2.2.20]
  NF38_03580: iron-binding protein [K11604]
  NF38_03590: membrane protein [K11605]
  NF38_03595: iron ABC transporter permease [K11606]
  NF38_03585: iron ABC transporter permease [K11607]
  NF38_07910: cobalamin biosynthesis protein CbiM [K02007]
  NF38_07905: ABC transporter permease [K02008]
  NF38_07900: cobalt ABC transporter ATP-binding protein [K02006]
  NF38_07920: membrane protein [K10094]
  NF38_07915: hypothetical protein [K16915]
  NF38_07545: lipoprotein-releasing system transmembrane protein LolC [K09808]
  NF38_07580: permease [K09808]
  NF38_07550: ABC transporter ATP-binding protein [K09810; EC 7.6.2.-]
  NF38_08650: hemagglutination activity protein [K02196]
  NF38_08655: heme ABC transporter permease [K02195]
  NF38_08660: heme ABC transporter permease [K02194]
  NF38_08665: heme ABC transporter ATP-binding protein [K02193; EC 7.6.2.5]
  NF38_05705: lipopolysaccharide ABC transporter permease [K07091]
  NF38_05710: lipopolysaccharide ABC transporter permease [K11720]
  NF38_08395: sugar ABC transporter ATP-binding protein [K06861; EC 7.5.2.5]
  NF38_01095: cell division protein FtsX [K09811]
  NF38_01100: cell division ATP-binding protein FtsE [K09812]
  NF38_05175: lipid transporter ATP-binding/permease [K11085; EC 7.5.2.6]
  NF38_08835: multidrug ABC transporter ATP-binding protein [K18893]
  NF38_08355: amino acid ABC transporter permease [K16012]
  NF38_08350: cysteine ABC transporter ATP-binding protein [K16013]
  NF38_05305: ABC transporter ATP-binding protein [K02471]

This pathway is ABC transporters - Haemophilus influenzae Hi375.
KEGG pathway hih02010
Class: Environmental Information Processing > Membrane transport
